Model Exported from COBRA Toolbox (emilpaulitz/PCM): Biotin metabolism
Organism: an organism or community that the file does not name
5 reactions and 4 genes.

1. 3-hydroxyglutaryl-[acp]-methyl-ester hydro-lyase, EC 4.2.1.59
   3-Hydroxyglutaryl-[acp] methyl ester <-> H2O, water + Enoylglutaryl-[acp] methyl ester  (chloroplast)
   Genes: LOC125211668 or LOC125219044

2. 3-hydroxypimeloyl-[acp]-methyl-ester hydro-lyase, EC 4.2.1.59
   3-Hydroxypimeloyl-[acp] methyl ester <-> H2O, water + Enoylpimeloyl-[acp] methyl ester  (chloroplast)
   Genes: LOC125211668 or LOC125219044

3. pimeloyl-CoA:L-alanine C-carboxyhexanoyltransferase (decarboxylating), EC 2.3.1.47
   L-Alanine + Pimeloyl-CoA -> CoA + CO2, carbon dioxide + 4 H+, proton + 8-Amino-7-oxononanoate  (chloroplast)
   Note: Evidence and GPR from Uniprot or BRENDA

4. S-adenosyl-L-methionine:8-amino-7-oxononanoate aminotransferase, EC 2.6.1.62
   S-Adenosylmethionine + 8-Amino-7-oxononanoate <-> S-Adenosyl-4-methylthio-2-oxobutanoate + 7,8-Diaminononanoate  (chloroplast)
   Genes: Potri.006G170400 or Potri.018G095601
   Note: Evidence and GPR from Uniprot or BRENDA

5. 7,8-diaminononanoate:carbon-dioxide cyclo-ligase, EC 6.3.3.3
   Adenosine 5-triphosphate + CO2, carbon dioxide + 7,8-Diaminononanoate -> Adenosine 5-diphosphate + Orthophosphate + 2 H+, proton + Dethiobiotin  (chloroplast)
   Genes: Potri.006G170400 or Potri.018G095601
   Note: Evidence and GPR from Uniprot or BRENDA

Genes: LOC125211668, LOC125219044, Potri.006G170400, Potri.018G095601